One subsystem of 1319815.3 (emmamglass/ProbioticsAndWomensHealth), a genome-scale metabolic model of Cetobacterium somerae ATCC BAA-474: 8 reactions and 8 genes.
The model file names no subsystems; reactions are grouped by the subsystem or pathway that their identifiers have in BiGG, VMH, KEGG or MetaCyc, so a group may be only a fragment of its pathway.
Gene identifiers with a prefix, such as cazo:G3A45_10460, appear to be sequence matches in KEGG and can belong to other species.

- Acetoacetate + Butyryl-CoA <-> Butyrate + Acetoacetyl-CoA in the cytosol. Butanoyl-CoA:acetoacetate CoA-transferase (EC 2.8.3.9), encoded by cazo:G3A45_10460 or cazo:G3A45_10465.
- D-Lysine <-> 2,5-Diaminohexanoate in the cytosol. D-2,6-Diaminohexanoic acid 5,6-aminomutase (EC 5.4.3.4), encoded by osp:Odosp_3177 or ocy:OSSY52_05620.
- 2,5-Diaminohexanoate + H2O + NAD <-> 2-Amino-5-oxohexanoate + NADH + NH3 + H+ in the cytosol. 2,5-Diaminohexanoate:NAD+ oxidoreductase (deaminating) (EC 1.4.1.12), encoded by csh:Closa_0973.
- H2O + NADP + 2,5-Diaminohexanoate <-> NADPH + NH3 + H+ + 2-Amino-5-oxohexanoate in the cytosol. 2,5-Diaminohexanoate:NADP+ oxidoreductase (deaminating) (EC 1.4.1.12), encoded by csh:Closa_0973.
- L-Lysine <-> L-beta-Lysine in the cytosol. L-Lysine 2,3-aminomutase (EC 5.4.3.2), encoded by crs:FQB35_13850.
- L-beta-Lysine <-> (3S,5S)-3,5-Diaminocaproate in the cytosol. (3S)-3,6-Diaminohexanoate 5,6-aminomutase (EC 5.4.3.3), encoded by osp:Odosp_3177 or ocy:OSSY52_05620.
- H2O + NAD + (3S,5S)-3,5-Diaminocaproate <-> (S)-5-Amino-3-oxohexanoate + NADH + NH3 + H+ in the cytosol. L-erythro-3,5-diaminohexanoate:NAD+ oxidoreductase (deaminating) (EC 1.4.1.11), encoded by ocy:OSSY52_05670.
- L-3-Aminobutyryl-CoA -> NH3 + Crotonyl-CoA in the cytosol. L-3-Aminobutyryl-CoA ammonia-lyase (EC 4.3.1.14), encoded by mpz:Marpi_0475.

Subsystem: Lysine degradation